ascorbateglutathionecycle in an organism or community that the file does not name
Subsystem of PlantCoreMetabolism v2.0.0 (sshameer/Sorghum), a genome-scale metabolic model of an organism or community that the file does not name. It holds 7 reactions.

1. RXN-3522:NIL, EC 1.6.5.4
   2 CPD-318 + NADPH + H+ => NADP + 2 L-Ascorbate  (plastid)

2. RXN-3521:NIL, EC 1.11.1.11
   HYDROGEN-PEROXIDE + 2 L-Ascorbate => 2 CPD-318 + 2 H2O  (plastid)

3. RXN-3523:NIL
   2 CPD-318 => L-DEHYDRO-ASCORBATE + L-Ascorbate  (plastid)

4. 1.8.5.1-RXN:Glutathione dehydrogenase (ascorbate)
   2 GSH + L-DEHYDRO-ASCORBATE => 0.09 OXIDIZED-GLUTATHIONE + 0.91 OXIDIZED-GLUTATHIONE + L-Ascorbate + 0.09 H+  (plastid)

5. GLUTATHIONE-REDUCT-NADPH-RXN:Glutathione reductase (NADPH), EC 1.8.1.7
   NADPH + 1.09 H+ + 0.09 OXIDIZED-GLUTATHIONE + 0.91 OXIDIZED-GLUTATHIONE => NADP + 2 GSH  (plastid)

6. 1.8.5.1-RXN:Glutathione dehydrogenase (ascorbate)
   2 GSH + L-DEHYDRO-ASCORBATE => L-Ascorbate + 0.09 OXIDIZED-GLUTATHIONE + 0.09 H+ + 0.91 OXIDIZED-GLUTATHIONE  (mitochondrion)

7. GLUTATHIONE-REDUCT-NADPH-RXN:Glutathione reductase (NADPH), EC 1.8.1.7
   0.09 OXIDIZED-GLUTATHIONE + NADPH + 1.09 H+ + 0.91 OXIDIZED-GLUTATHIONE => NADP + 2 GSH  (mitochondrion)